One subsystem of 1292.160 (emmamglass/PATHGENN), a genome-scale metabolic model of Staphylococcus warneri: 4 reactions and 6 genes.
The model file names no subsystems; reactions are grouped by the subsystem or pathway that their identifiers have in BiGG, VMH, KEGG or MetaCyc, so a group may be only a fragment of its pathway.
Identifiers like swa:A284_06650 are KEGG genes, often of other species, which seem to stand in for this genome's matching genes.

1. ALAR, EC 5.1.1.1
   L-Alanine <-> D-Alanine  (cytosol)
   Genes: swa:A284_06650 or swa:A284_04090

2. ALAALAr, EC 6.3.2.4
   2 D-Alanine + ATP -> Ala-Ala + ADP + Phosphate + H+  (cytosol)
   Genes: swa:A284_04055

3. D-Alanine:poly(ribitol phosphate) ligase (AMP-forming), EC 6.1.1.13
   (Ribitol phosphate)n + ATP + D-Alanine <-> O-D-Alanyl-poly(ribitol phosphate) + PPi + AMP + H+  (cytosol)
   Genes: swa:A284_09080 or sdo:SD1155_07020

4. D-Alanine Aminotransferase, EC 2.6.1.21
   2-Oxoglutarate + D-Alanine <-> D-Glutamate + Pyruvate  (cytosol)
   Genes: swa:A284_05030

Subsystem: D-Alanine metabolism